One subsystem of AGORA2 Actinobacillus pleuropneumoniae serovar 2 str 4226, a genome-scale metabolic model of Actinobacillus pleuropneumoniae serovar 2 str 4226, version 2.01: 16 reactions and 22 genes.

1. succinate dehyrdogenase, EC 1.3.99.1
   Flavin adenine dinucleotide reduced + Ubiquinone-8 <-> Flavin adenine dinucleotide oxidized + Ubiquinol-8  (cytosol)
   Genes: APP2_RS08945 and APP2_RS08940

2. 3-Carboxy-1-hydroxypropyl-ThPP:lipoamide, EC 1.2.4.2
   3-Carboxy-1-hydroxypropyl-ThPP + lipoamide <-> S-Succinyldihydrolipoamide + Thiamine diphosphate  (cytosol)
   Genes: 754254.4.459_12.peg or 754254.4.460_11.peg

3. 2-oxoglutarate dehydrogenase, EC 1.2.4.2
   2-Oxoglutarate + proton + Thiamine diphosphate -> 3-Carboxy-1-hydroxypropyl-ThPP + Carbon dioxide  (cytosol)
   Genes: 754254.4.459_12.peg or 754254.4.460_11.peg

4. fumarate reductase, EC 1.3.99.1
   Fumarate + Menaquinol 8 -> Menaquinone 8 + Succinate  (cytosol)
   Genes: 754254.4.1785_24.peg or 754254.4.1786_26.peg

5. Malate dehydrogenase (menaquinone 8 as acceptor), EC 1.1.5.4
   L-malate + Menaquinone 8 -> Menaquinol 8 + Oxaloacetate  (cytosol)
   Genes: 754254.4.2193_40.peg

6. Malate Dehydrogenase, EC 1.1.1.299, 1.1.1.37
   L-malate + Nicotinamide adenine dinucleotide <-> proton + Nicotinamide adenine dinucleotide - reduced + Oxaloacetate  (cytosol)
   Genes: 754254.4.407_38.peg

7. ITP oxaloacetate carboxy lyase adding ITP phosphoenolpyruvate forming, irreversible
   ITP(3-) + Oxaloacetate -> Carbon dioxide + IDP(3-) + Phosphoenolpyruvate  (cytosol)
   Genes: coaBC or APP2_RS00325

8. phosphoenolpyruvate carboxykinase, EC 4.1.1.49
   ATP + Oxaloacetate -> ADP + Carbon dioxide + Phosphoenolpyruvate  (cytosol)
   Genes: APP2_RS03115

9. succinate dehydrogenase, EC 1.3.5.2
   Flavin adenine dinucleotide oxidized + Succinate <-> Flavin adenine dinucleotide reduced + Fumarate  (cytosol)
   Genes: (APP2_RS08940 and APP2_RS08945 and unknown gene) or (frdD or APP2_RS08955) or frdA or (frdC or APP2_RS08950)

10. fumarate reductase, EC 1.3.99.1
   2-Demethylmenaquinol 8 + Fumarate -> 2-Demethylmenaquinone 8 + Succinate  (cytosol)
   Genes: 754254.4.1785_24.peg or 754254.4.1786_26.peg

11. succinyl-CoA synthetase (ADP-forming), EC 6.2.1.5
   ATP + Coenzyme A + Succinate <-> ADP + hydrogenphosphate + Succinyl-CoA  (cytosol)
   Genes: 754254.4.456_20.peg or 754254.4.457_21.peg

12. succinyl-CoA:enzyme N6-(dihydrolipoyl)lysine S-succinyltransferase, irreversible
   dihydrolipoamide + Succinyl-CoA -> S-Succinyldihydrolipoamide + Coenzyme A  (cytosol)
   Genes: 754254.4.459_12.peg or 754254.4.460_11.peg

13. fumarate reductase, EC 1.3.99.1
   Fumarate + Ubiquinol-8 -> Ubiquinone-8 + Succinate  (cytosol)

14. Fumarase, EC 4.2.1.2
   Fumarate + Water <-> L-malate  (cytosol)
   Genes: 754254.4.1564_36.peg or 754254.4.1565_36.peg

15. (S)-Malate:FAD oxidoreductase, irreversible
   Flavin adenine dinucleotide oxidized + L-malate -> Flavin adenine dinucleotide reduced + Oxaloacetate  (cytosol)
   Genes: WP_005602054.1 or APP2_RS10985

16. Malate dehydrogenase (ubiquinone 8 as acceptor), EC 1.1.5.4
   L-malate + Ubiquinone-8 -> Oxaloacetate + Ubiquinol-8  (cytosol)
   Genes: 754254.4.2193_40.peg

Subsystem: Citric acid cycle